A KEGG organism pathway
Organism: Chlamydia muridarum Nigg3 (Prokaryotes > Bacteria > Chlamydiota > Chlamydia)
Projected from a reference pathway through KEGG orthologs, so not all of it need apply to this organism.

Reactions
* Nicotinate D-ribonucleotide => Nicotinate D-ribonucleoside. Nicotinate D-ribonucleotide + H2O <=> Nicotinate D-ribonucleoside + Orthophosphate (R03346, EC 3.1.3.5). Catalysed by 5'/3'-nucleotidase: DNC_02475.
* Nicotinamide D-ribonucleotide => Nicotinamide-beta-riboside. Nicotinamide D-ribonucleotide + H2O <=> Nicotinamide-beta-riboside + Orthophosphate (R02323, EC 3.1.3.5). Catalysed by 5'/3'-nucleotidase: DNC_02475.

The pathway described above: Nicotinate and nicotinamide metabolism - Chlamydia muridarum Nigg3
KEGG pathway cmx00760
Class: Metabolism > Metabolism of cofactors and vitamins
